A KEGG organism pathway
Organism: Chitinibacter mangrovi (Prokaryotes > Bacteria > Betaproteobacteria > Chitinibacter)
The steps and any description are KEGG's general ones. This genome's genes are matched to them by orthology.
Only part of this genome's gene assignments is listed here.

## Reaction sequence 1
1) beta-D-Glucose 6-phosphate => D-Glucono-1,5-lactone 6-phosphate. beta-D-Glucose 6-phosphate + NADP+ <=> D-Glucono-1,5-lactone 6-phosphate + NADPH + H+ (R02736, EC 1.1.1.363, 1.1.1.49). Catalysed by glucose-6-phosphate 1-dehydrogenase: zwf (ABHF33_11655). Alternatively: beta-D-Glucose 6-phosphate + NAD+ <=> D-Glucono-1,5-lactone 6-phosphate + NADH + H+ (R10907, EC 1.1.1.363). Catalysed by glucose-6-phosphate 1-dehydrogenase: zwf.
2) D-Glucono-1,5-lactone 6-phosphate => 6-Phospho-D-gluconate. D-Glucono-1,5-lactone 6-phosphate + H2O <=> 6-Phospho-D-gluconate (R02035, EC 3.1.1.31). Catalysed by 6-phosphogluconolactonase: pgl (ABHF33_11650).
3) 6-Phospho-D-gluconate => D-Ribulose 5-phosphate. 6-Phospho-D-gluconate + NADP+ <=> D-Ribulose 5-phosphate + CO2 + NADPH + H+ (R01528, EC 1.1.1.44). Catalysed by 6-phosphogluconate dehydrogenase: gnd (ABHF33_09575). Alternatively: 6-Phospho-D-gluconate + NAD+ <=> D-Ribulose 5-phosphate + CO2 + NADH + H+ (R10221, EC 1.1.1.343). Catalysed by 6-phosphogluconate dehydrogenase: gnd.
4) D-Ribulose 5-phosphate <=> D-Xylulose 5-phosphate (R01529, EC 5.1.3.1). Catalysed by ribulose-phosphate 3-epimerase: rpe (ABHF33_00750).
5) From the product of step 3: D-Ribulose 5-phosphate <=> D-Ribose 5-phosphate. D-Ribose 5-phosphate <=> D-Ribulose 5-phosphate (R01056, EC 5.3.1.6). Catalysed by ribose 5-phosphate isomerase A: rpiA (ABHF33_05845); ribose 5-phosphate isomerase B: rpiB (ABHF33_08310).
6) D-Ribose 5-phosphate + D-Xylulose 5-phosphate <=> Sedoheptulose 7-phosphate + D-Glyceraldehyde 3-phosphate. Sedoheptulose 7-phosphate + D-Glyceraldehyde 3-phosphate <=> D-Ribose 5-phosphate + D-Xylulose 5-phosphate (R01641, EC 2.2.1.1). Catalysed by transketolase: tkt (ABHF33_03720).
7) Sedoheptulose 7-phosphate + D-Glyceraldehyde 3-phosphate <=> D-Erythrose 4-phosphate + D-Fructose 6-phosphate (R08575, EC 2.2.1.2). Catalysed by transaldolase: tal (ABHF33_10710).
8) D-Erythrose 4-phosphate + D-Xylulose 5-phosphate <=> D-Fructose 6-phosphate + D-Glyceraldehyde 3-phosphate. D-Fructose 6-phosphate + D-Glyceraldehyde 3-phosphate <=> D-Erythrose 4-phosphate + D-Xylulose 5-phosphate (R01067, EC 2.2.1.1). Catalysed by transketolase: tkt.
9) D-Fructose 6-phosphate <=> alpha-D-Glucose 6-phosphate. alpha-D-Glucose 6-phosphate <=> D-Fructose 6-phosphate (R13199, EC 5.3.1.9). Catalysed by glucose-6-phosphate isomerase: pgi (ABHF33_11640).
10) alpha-D-Glucose 6-phosphate <=> beta-D-Glucose 6-phosphate (R02739, EC 5.3.1.9). Catalysed by glucose-6-phosphate isomerase: pgi.

## Reaction sequence 2 (genes listed for only part of it)
1) Glycerone phosphate <=> D-Glyceraldehyde 3-phosphate. D-Glyceraldehyde 3-phosphate <=> Glycerone phosphate (R01015, EC 5.3.1.1). Catalysed by triosephosphate isomerase (TIM): tpiA (ABHF33_04100), tpiA (ABHF33_14130).
2) D-Glyceraldehyde 3-phosphate <=> 3-Phospho-D-glyceroyl phosphate. D-Glyceraldehyde 3-phosphate + Orthophosphate + NAD+ <=> 3-Phospho-D-glyceroyl phosphate + NADH + H+ (R01061, EC 1.2.1.12). Catalysed by glyceraldehyde 3-phosphate dehydrogenase (phosphorylating): gap (ABHF33_11670).
3) 3-Phospho-D-glyceroyl phosphate <=> 3-Phospho-D-glycerate. Reaction R01512.
4) 3-Phospho-D-glycerate <=> 2-Phospho-D-glycerate. 2-Phospho-D-glycerate <=> 3-Phospho-D-glycerate (R01518, EC 5.4.2.12). Catalysed by 2,3-bisphosphoglycerate-independent phosphoglycerate mutase: gpmI (ABHF33_12360).
5) 2-Phospho-D-glycerate <=> Phosphoenolpyruvate. 2-Phospho-D-glycerate <=> Phosphoenolpyruvate + H2O (R00658, EC 4.2.1.11). Catalysed by enolase 1/2/3: eno (ABHF33_00070).
6) Phosphoenolpyruvate => Pyruvate. ATP + Pyruvate <=> ADP + Phosphoenolpyruvate (R00200, EC 2.7.1.40). Catalysed by pyruvate kinase: pyk (ABHF33_02175), pyk (ABHF33_02680).

## Reaction sequence 3
1) beta-D-Glucose 6-phosphate => D-Glucono-1,5-lactone 6-phosphate. Reaction R02736 (zwf), as in step 1 of reaction sequence 1.
2) D-Glucono-1,5-lactone 6-phosphate => 6-Phospho-D-gluconate. Reaction R02035 (pgl), as in step 2 of reaction sequence 1.
3) 6-Phospho-D-gluconate => 2-Dehydro-3-deoxy-6-phospho-D-gluconate. 6-Phospho-D-gluconate <=> 2-Dehydro-3-deoxy-6-phospho-D-gluconate + H2O (R02036, EC 4.2.1.12). Catalysed by phosphogluconate dehydratase: edd (ABHF33_11660).
4) 2-Dehydro-3-deoxy-6-phospho-D-gluconate <=> D-Glyceraldehyde 3-phosphate + Pyruvate (R05605, EC 4.1.2.14). Catalysed by 2-dehydro-3-deoxyphosphogluconate aldolase / (4S)-4-hydroxy-2-oxoglutarate aldolase: eda (ABHF33_11665).

## Reaction sequence 4
1) Glycine + Lipoylprotein <=> [Protein]-S8-aminomethyldihydrolipoyllysine + CO2 (R03425, EC 1.4.4.2). Catalysed by glycine cleavage system P protein (glycine dehydrogenase): gcvP (ABHF33_02245).
2) [Protein]-S8-aminomethyldihydrolipoyllysine + Tetrahydrofolate <=> Dihydrolipoylprotein + 5,10-Methylenetetrahydrofolate + Ammonia (R04125, EC 2.1.2.10). Catalysed by glycine cleavage system T protein (aminomethyltransferase): gcvT (ABHF33_02255).
3) Dihydrolipoylprotein => Lipoylprotein. Dihydrolipoylprotein + NAD+ <=> Lipoylprotein + NADH + H+ (R03815, EC 1.8.1.4). Catalysed by dihydrolipoyl dehydrogenase: lpdA (ABHF33_02025), lpdA (ABHF33_11625).
4) From the substrate of step 2: Glycine + Tetrahydrofolate => Ammonia + 5,10-Methylenetetrahydrofolate. Glycine + Tetrahydrofolate + NAD+ <=> 5,10-Methylenetetrahydrofolate + Ammonia + CO2 + NADH + H+ (R01221, EC 1.4.1.27). Catalysed by glycine cleavage system P protein (glycine dehydrogenase): gcvP; dihydrolipoyl dehydrogenase: lpdA; glycine cleavage system T protein (aminomethyltransferase): gcvT; glycine cleavage system H protein: gcvH (ABHF33_02250).

## Reaction sequence 5
1) Oxaloacetate + Acetyl-CoA <=> Citrate. Citrate + CoA <=> Acetyl-CoA + H2O + Oxaloacetate (R00351, EC 2.3.3.1). Catalysed by citrate synthase: gltA (ABHF33_02040).
2) Citrate => Isocitrate. Citrate <=> cis-Aconitate + H2O (R01325, EC 4.2.1.3). Catalysed by aconitate hydratase 2 / 2-methylisocitrate dehydratase: acnB (ABHF33_16705). Then: Isocitrate <=> cis-Aconitate + H2O (R01900, EC 4.2.1.3). Catalysed by aconitate hydratase 2 / 2-methylisocitrate dehydratase: acnB. Alternatively: Citrate <=> Isocitrate (R01324, EC 4.2.1.3). Catalysed by aconitate hydratase 2 / 2-methylisocitrate dehydratase: acnB.
3) Isocitrate => 2-Oxoglutarate. Isocitrate + NADP+ <=> Oxalosuccinate + NADPH + H+ (R01899, EC 1.1.1.42). Catalysed by isocitrate dehydrogenase: icd (ABHF33_05365). Then: Oxalosuccinate <=> 2-Oxoglutarate + CO2 (R00268, EC 1.1.1.42). Catalysed by isocitrate dehydrogenase: icd. Alternatively: Isocitrate + NADP+ <=> 2-Oxoglutarate + CO2 + NADPH + H+ (R00267, EC 1.1.1.42). Catalysed by isocitrate dehydrogenase: icd.

## Reaction sequence 6 (genes listed for only part of it)
1) Acetyl-CoA + Oxaloacetate <=> Citrate. Reaction R00351 (gltA), as in step 1 of reaction sequence 5.
2) Citrate => cis-Aconitate. Reaction R01325 (acnB), as in step 2 of reaction sequence 5.
3) cis-Aconitate => Isocitrate. Reaction R01900 (acnB), as in step 2 of reaction sequence 5.
4) Isocitrate => Glyoxylate. Isocitrate <=> Succinate + Glyoxylate (R00479, EC 4.1.3.1). Catalysed by isocitrate/methylisocitrate lyase: aceA (ABHF33_03440).
5) Acetyl-CoA + Glyoxylate <=> (S)-Malate. (S)-Malate + CoA <=> Acetyl-CoA + H2O + Glyoxylate (R00472, EC 2.3.3.9). Catalysed by malate synthase: aceB (ABHF33_03445).
6) (S)-Malate <=> Oxaloacetate. Reaction R00342.

## Reaction sequence 7
1) L-Serine => O-Acetyl-L-serine. L-Serine + Acetyl-CoA <=> O-Acetyl-L-serine + CoA (R00586, EC 2.3.1.30). Catalysed by serine O-acetyltransferase: epsC (ABHF33_15465).
2) O-Acetyl-L-serine + Hydrogen sulfide => L-Cysteine. O-Acetyl-L-serine + Hydrogen sulfide <=> L-Cysteine + Acetate (R00897, EC 2.5.1.47). Catalysed by cysteine synthase: cysK (ABHF33_05185).

## Reaction sequence 8 (genes listed for only part of it)
1) 3-Phospho-D-glycerate => 3-Phosphonooxypyruvate. Reaction R01513.
2) 3-Phosphonooxypyruvate => O-Phospho-L-serine. O-Phospho-L-serine + 2-Oxoglutarate <=> 3-Phosphonooxypyruvate + L-Glutamate (R04173, EC 2.6.1.52). Catalysed by phosphoserine aminotransferase: serC (ABHF33_14370).
3) O-Phospho-L-serine => L-Serine. O-Phospho-L-serine + H2O <=> L-Serine + Orthophosphate (R00582, EC 3.1.3.3). Catalysed by phosphoserine phosphatase: serB (ABHF33_16000).

## Further reactions
* Acetyl-CoA => Malonyl-CoA. ATP + Acetyl-CoA + HCO3- <=> ADP + Orthophosphate + Malonyl-CoA (R00742, EC 6.4.1.2). Catalysed by acetyl-CoA carboxylase, biotin carboxylase subunit: accC (ABHF33_13650); acetyl-CoA carboxylase carboxyl transferase subunit beta: accD (ABHF33_16405); acetyl-CoA carboxylase biotin carboxyl carrier protein: accB (ABHF33_13655).
* Succinate <=> Fumarate. Quinone + Succinate <=> Hydroquinone + Fumarate (R02164, EC 1.3.5.1). Catalysed by succinate dehydrogenase flavoprotein subunit: sdhA (ABHF33_02055); succinate dehydrogenase cytochrome b subunit: sdhC (ABHF33_02065); succinate dehydrogenase membrane anchor subunit: sdhD (ABHF33_02060).
* Phosphoenolpyruvate => Oxaloacetate. Orthophosphate + Oxaloacetate <=> H2O + Phosphoenolpyruvate + CO2 (R00345, EC 4.1.1.31). Catalysed by phosphoenolpyruvate carboxylase: ppc (ABHF33_02345).
* Succinate <=> Succinyl-CoA. ATP + Succinate + CoA <=> ADP + Orthophosphate + Succinyl-CoA (R00405, EC 6.2.1.5). Catalysed by succinyl-CoA synthetase alpha subunit: sucD (ABHF33_02015); succinyl-CoA synthetase beta subunit: sucC (ABHF33_02020).
* alpha-D-Glucose => alpha-D-Glucose 6-phosphate. Polyphosphate + alpha-D-Glucose <=> Polyphosphate + alpha-D-Glucose 6-phosphate (R02189, EC 2.7.1.63). Catalysed by polyphosphate glucokinase: ppgK (ABHF33_09140).
* Glycine => L-Serine. 5,10-Methylenetetrahydrofolate + Glycine + H2O <=> Tetrahydrofolate + L-Serine (R00945, EC 2.1.2.1). Catalysed by glycine hydroxymethyltransferase: glyA (ABHF33_16505).
* Hydroxypyruvate => D-Glycerate. D-Glycerate + NAD+ <=> Hydroxypyruvate + NADH + H+ (R01388, EC 1.1.1.29). Catalysed by glycerate dehydrogenase: ABHF33_13885.
* Acetyl phosphate <=> Acetyl-CoA. Acetyl-CoA + Orthophosphate <=> CoA + Acetyl phosphate (R00230, EC 2.3.1.8). Catalysed by phosphate acetyltransferase: pta (ABHF33_07660).
* Acetate => Acetyl-CoA. ATP + Acetate + CoA <=> AMP + Diphosphate + Acetyl-CoA (R00235, EC 6.2.1.1). Catalysed by acetyl-CoA synthetase: acs (ABHF33_11400).
* 10-Formyltetrahydrofolate => 5,10-Methenyltetrahydrofolate. 5,10-Methenyltetrahydrofolate + H2O <=> 10-Formyltetrahydrofolate + H+ (R01655, EC 3.5.4.9). Catalysed by methylenetetrahydrofolate dehydrogenase (NADP+) / methenyltetrahydrofolate cyclohydrolase: folD (ABHF33_04620).
* 5,10-Methenyltetrahydrofolate => 5,10-Methylenetetrahydrofolate. 5,10-Methylenetetrahydrofolate + NADP+ <=> 5,10-Methenyltetrahydrofolate + NADPH (R01220, EC 1.5.1.5). Catalysed by methylenetetrahydrofolate dehydrogenase (NADP+) / methenyltetrahydrofolate cyclohydrolase: folD.
* (Z)-But-2-ene-1,2,3-tricarboxylate <=> (2S,3R)-3-Hydroxybutane-1,2,3-tricarboxylate. (2S,3R)-3-Hydroxybutane-1,2,3-tricarboxylate <=> (Z)-But-2-ene-1,2,3-tricarboxylate + H2O (R04425, EC 4.2.1.99). Catalysed by aconitate hydratase 2 / 2-methylisocitrate dehydratase: acnB.
* Pyruvate => Acetyl-CoA. Pyruvate + CoA + NAD+ <=> Acetyl-CoA + CO2 + NADH + H+ (R00209, EC 1.2.1.104). Catalysed by pyruvate dehydrogenase E1 component: aceE (ABHF33_11635); dihydrolipoyl dehydrogenase: lpdA; pyruvate dehydrogenase E2 component (dihydrolipoyllysine-residue acetyltransferase): aceF (ABHF33_11630).
* 2-Oxoglutarate => Succinyl-CoA. 2-Oxoglutarate + CoA + NAD+ <=> Succinyl-CoA + CO2 + NADH + H+ (R08549, EC 1.2.1.105). Catalysed by dihydrolipoyl dehydrogenase: lpdA; 2-oxoglutarate dehydrogenase E2 component (dihydrolipoamide succinyltransferase): odhB (ABHF33_02030).
* alpha-D-Glucose 6-phosphate <=> beta-D-Fructose 6-phosphate (R02740, EC 5.3.1.9). Catalysed by glucose-6-phosphate isomerase: pgi.
* L-Serine => Ammonia + Pyruvate. L-Serine <=> Pyruvate + Ammonia (R00220, EC 4.3.1.19). Catalysed by threonine dehydratase: ilvA (ABHF33_05195).
* D-Gluconic acid => 6-Phospho-D-gluconate. ATP + D-Gluconic acid <=> ADP + 6-Phospho-D-gluconate (R01737, EC 2.7.1.12). Catalysed by gluconokinase: gntK (ABHF33_12330).

Name of this pathway: Carbon metabolism - Chitinibacter mangrovi
KEGG pathway cmav01200
Class: Pathway map

Carbon metabolism is the most basic aspect of life. This map presents an overall view of central carbon metabolism, where the number of carbons is shown for each compound denoted by a circle, excluding a cofactor (CoA, CoM, THF, or THMPT) that is replaced by an asterisk. The map contains carbon utilization pathways of glycolysis (map00010), pentose phosphate pathway (map00030), and citrate cycle (map00020), and six known carbon fixation pathways (map00710 and map00720) as well as some pathways of methane metabolism (map00680). The six carbon fixation pathways are: (1) reductive pentose phosphate cycle (Calvin cycle) in plants and cyanobacteria that perform oxygenic photosynthesis, (2) reductive citrate cycle in photosynthetic green sulfur bacteria and some chemolithoautotrophs, (3) 3-hydroxypropionate bi-cycle in photosynthetic green nonsulfur bacteria, two variants of 4-hydroxybutyrate pathways in Crenarchaeota called (4) hydroxypropionate-hydroxybutyrate cycle and (5) dicarboxylate-hydroxybutyrate cycle, and (6) reductive acetyl-CoA pathway in methanogenic bacteria.

## Modules complete in this genome
* Cysteine biosynthesis, serine => cysteine (M00021)
* Citrate cycle, first carbon oxidation, oxaloacetate => 2-oxoglutarate (M00010)
* Citrate cycle, second carbon oxidation, 2-oxoglutarate => oxaloacetate (M00011)
* Glyoxylate cycle (M00012)
* Glycolysis, core module involving three-carbon compounds (M00002)
* Pentose phosphate pathway (Pentose phosphate cycle) (M00004)
* Pentose phosphate pathway, oxidative phase, glucose-6P => ribulose-5P (M00006)
* Pentose phosphate pathway, non-oxidative phase, fructose-6P => ribose-5P (M00007)
* Entner-Doudoroff pathway, glucose-6P => glyceraldehyde-3P + pyruvate (M00008)
* Glycine cleavage system (M00621)
* Phosphate acetyltransferase-acetate kinase pathway, acetyl-CoA => acetate (M00579)
* Pyruvate oxidation, pyruvate => acetyl-CoA (M00307)
